One subsystem of filtered-Reactions.tbl (DriesClose/Validation-PaRMMoSaHN), a genome-scale metabolic model of an organism or community that the file does not name: 5 reactions and 1 gene.

- H2O + Ethylene oxide → 1,2-Ethanediol in the cytosol. ethylene oxide hydrolase (EC 3.3.2.10), encoded by EGBHEG_12575.
- H2O + 14,15-EET ⇌ 14,15-DHET in the cytosol. 14,15-EET hydrolase (EC 3.3.2.10), encoded by EGBHEG_12575.
- H2O + 11,12-EET ⇌ 11,12-DHET in the cytosol. 11,12-EET hydrolase (EC 3.3.2.10), encoded by EGBHEG_12575.
- H2O + 8,9-EET ⇌ 8,9-DHET in the cytosol. 8,9-EET hydrolase (EC 3.3.2.10), encoded by EGBHEG_12575.
- H2O + 5,6-EET ⇌ 5,6-DHET in the cytosol. 5,6-EET hydrolase (EC 3.3.2.10), encoded by EGBHEG_12575.

Subsystem: poly-hydroxy fatty acids biosynthesis